Cardiolipin Biosynthesis CL(15:0/17:0/i-18:0/18:2(9Z,11Z)) (SMP0205068)

Organism: Homo sapiens
Category: Metabolic

Description
Cardiolipin (CL) is an important component of the inner mitochondrial membrane where it constitutes about 20% of the total lipid composition. It is essential for the optimal function of numerous enzymes that are involved in mitochondrial energy metabolism (Wikipedia). Cardiolipin biosynthesis occurs mainly in the mitochondria, but there also exists an alternative synthesis route for CDP-diacylglycerol that takes place in the endoplasmic reticulum. This second route may supplement this pathway. All membrane-localized enzymes are coloured dark green in the image. First, dihydroxyacetone phosphate (or glycerone phosphate) from glycolysis is used by the cytosolic enzyme glycerol-3-phosphate dehydrogenase [NAD(+)] to synthesize sn-glycerol 3-phosphate. Second, the mitochondrial outer membrane enzyme glycerol-3-phosphate acyltransferase esterifies an acyl-group to the sn-1 position of sn-glycerol 3-phosphate to form 1-acyl-sn-glycerol 3-phosphate (lysophosphatidic acid or LPA). Third, the enzyme 1-acyl-sn-glycerol-3-phosphate acyltransferase converts LPA into phosphatidic acid (PA or 1,2-diacyl-sn-glycerol 3-phosphate) by esterifying an acyl-group to the sn-2 position of the glycerol backbone. PA is then transferred to the inner mitochondrial membrane to continue cardiolipin synthesis. Fourth, magnesium-dependent phosphatidate cytidylyltransferase catalyzes the conversion of PA into CDP-diacylglycerol. Fifth, CDP-diacylglycerol--glycerol-3-phosphate 3-phosphatidyltransferase synthesizes phosphatidylglycerophosphate (PGP). Sixth, phosphatidylglycerophosphatase and protein-tyrosine phosphatase dephosphorylates PGP to form phosphatidylglycerol (PG). Last, cardiolipin synthase catalyzes the synthesis of cardiolipin by transferring a phosphatidyl group from a second CDP-diacylglycerol to PG. It requires a divalent metal cation cofactor.

Proteins
Glycerol-3-phosphate dehydrogenase [NAD(+)], cytoplasmic (GPD1, P21695); 1-Acyl-sn-glycerol-3-phosphate acyltransferase epsilon (AGPAT5, Q9NUQ2); Phosphatidate cytidylyltransferase 2 (CDS2, O95674); CDP-diacylglycerol--glycerol-3-phosphate 3-phosphatidyltransferase, mitochondrial (PGS1, Q32NB8); Phosphatidylglycerophosphatase and protein-tyrosine phosphatase 1 (PTPMT1, Q8WUK0); Cardiolipin synthase (CRLS1, Q9UJA2); Glycerol-3-phosphate acyltransferase

Genes in the diagram
GPAM

Metabolites
CDP-DG(i-18:0/18:2(9Z,11Z)); Coenzyme A; Cytidine monophosphate; Cytidine triphosphate; Dihydroxyacetone phosphate; Glycerol 3-phosphate; Heptadecanoyl-CoA; Hydrogen Ion; LysoPA(15:0/0:0); NAD; NADH; Pentadecanoyl-CoA; PG(16:0/16:0); Phosphate; Pyrophosphate; Water

Reactions among these elements
1. Dihydroxyacetone phosphate + NADH => Glycerol 3-phosphate + NAD; catalysed by Glycerol-3-phosphate dehydrogenase [NAD(+)], cytoplasmic (GPD1)
2. Pentadecanoyl-CoA + Glycerol 3-phosphate => Coenzyme A + LysoPA(15:0/0:0); catalysed by Glycerol-3-phosphate acyltransferase (GPAM), glycerol-3-phosphate acyltransferase

References
PMID 16678169, PMID 21173190, PMID 22409430, PMID 18238778, PMID 24549054, PMID 7772607, PMID 14702039, PMID 17974005